A KEGG organism pathway
Organism: Schizosaccharomyces pombe (fission yeast) (Eukaryotes > Fungi > Ascomycetes > Schizosaccharomycetes)
The steps and any description are KEGG's general ones. This genome's genes are matched to them by orthology.

Reaction sequence 1
1) Acetyl-[acyl-carrier protein] + Malonyl-[acyl-carrier protein] => Acetoacetyl-[acp]. Acetyl-[acyl-carrier protein] + Malonyl-[acyl-carrier protein] <=> Acetoacetyl-[acp] + CO2 + Acyl-carrier protein (R04355, EC 2.3.1.179, 2.3.1.86). Catalysed by fatty acid synthase subunit alpha, fungi type: fas2 (2543618); 3-oxoacyl-[acyl-carrier-protein] synthase II: cem1 (2541226).
2) Acetoacetyl-[acp] => (3R)-3-Hydroxybutanoyl-[acyl-carrier protein]. (3R)-3-Hydroxybutanoyl-[acyl-carrier protein] + NADP+ <=> Acetoacetyl-[acp] + NADPH + H+ (R04533, EC 1.1.1.100, 2.3.1.86). Catalysed by 3-oxoacyl-[acyl-carrier protein] reductase: oar2 (2543512); fatty acid synthase subunit alpha, fungi type: fas2.
3) (3R)-3-Hydroxybutanoyl-[acyl-carrier protein] => But-2-enoyl-[acyl-carrier protein]. (3R)-3-Hydroxybutanoyl-[acyl-carrier protein] <=> But-2-enoyl-[acyl-carrier protein] + H2O (R04428, EC 2.3.1.86, 4.2.1.-). Catalysed by fatty acid synthase subunit beta, fungi type: fas1 (2543497); 3-hydroxyacyl-thioester dehydratase, fungi type: htd2 (2539744).
4) But-2-enoyl-[acyl-carrier protein] => Butyryl-[acp]. Butyryl-[acp] + NADP+ <=> But-2-enoyl-[acyl-carrier protein] + NADPH + H+ (R04430, EC 2.3.1.86, 1.3.1.-). Catalysed by fatty acid synthase subunit beta, fungi type: fas1; mitochondrial enoyl-[acyl-carrier protein] reductase / trans-2-enoyl-CoA reductase: etr1 (2542100).
5) Butyryl-[acp] + Malonyl-[acyl-carrier protein] => 3-Oxohexanoyl-[acp]. Butyryl-[acp] + Malonyl-[acyl-carrier protein] <=> 3-Oxohexanoyl-[acp] + CO2 + Acyl-carrier protein (R04952, EC 2.3.1.179, 2.3.1.86). Catalysed by fatty acid synthase subunit alpha, fungi type: fas2; 3-oxoacyl-[acyl-carrier-protein] synthase II: cem1.
6) 3-Oxohexanoyl-[acp] => (3R)-3-Hydroxyhexanoyl-[acyl-carrier protein]. (3R)-3-Hydroxyhexanoyl-[acyl-carrier protein] + NADP+ <=> 3-Oxohexanoyl-[acp] + NADPH + H+ (R04953, EC 1.1.1.100, 2.3.1.86). Catalysed by 3-oxoacyl-[acyl-carrier protein] reductase: oar2; fatty acid synthase subunit alpha, fungi type: fas2.
7) (3R)-3-Hydroxyhexanoyl-[acyl-carrier protein] => trans-Hex-2-enoyl-[acp]. (3R)-3-Hydroxyhexanoyl-[acyl-carrier protein] <=> trans-Hex-2-enoyl-[acp] + H2O (R04954, EC 2.3.1.86, 4.2.1.-). Catalysed by fatty acid synthase subunit beta, fungi type: fas1; 3-hydroxyacyl-thioester dehydratase, fungi type: htd2.
8) trans-Hex-2-enoyl-[acp] => Hexanoyl-[acp]. Hexanoyl-[acp] + NADP+ <=> trans-Hex-2-enoyl-[acp] + NADPH + H+ (R04956, EC 2.3.1.86, 1.3.1.-). Catalysed by fatty acid synthase subunit beta, fungi type: fas1; mitochondrial enoyl-[acyl-carrier protein] reductase / trans-2-enoyl-CoA reductase: etr1.
9) Hexanoyl-[acp] + Malonyl-[acyl-carrier protein] => 3-Oxooctanoyl-[acp]. Hexanoyl-[acp] + Malonyl-[acyl-carrier protein] <=> 3-Oxooctanoyl-[acp] + CO2 + Acyl-carrier protein (R04957, EC 2.3.1.179, 2.3.1.86). Catalysed by fatty acid synthase subunit alpha, fungi type: fas2; 3-oxoacyl-[acyl-carrier-protein] synthase II: cem1.
10) 3-Oxooctanoyl-[acp] => (3R)-3-Hydroxyoctanoyl-[acyl-carrier protein]. (3R)-3-Hydroxyoctanoyl-[acyl-carrier protein] + NADP+ <=> 3-Oxooctanoyl-[acp] + NADPH + H+ (R04536, EC 1.1.1.100, 2.3.1.86). Catalysed by 3-oxoacyl-[acyl-carrier protein] reductase: oar2; fatty acid synthase subunit alpha, fungi type: fas2.
11) (3R)-3-Hydroxyoctanoyl-[acyl-carrier protein] => trans-Oct-2-enoyl-[acp]. (3R)-3-Hydroxyoctanoyl-[acyl-carrier protein] <=> trans-Oct-2-enoyl-[acp] + H2O (R04537, EC 2.3.1.86, 4.2.1.-). Catalysed by fatty acid synthase subunit beta, fungi type: fas1; 3-hydroxyacyl-thioester dehydratase, fungi type: htd2.
12) trans-Oct-2-enoyl-[acp] => Octanoyl-[acp]. Octanoyl-[acp] + NADP+ <=> trans-Oct-2-enoyl-[acp] + NADPH + H+ (R04959, EC 2.3.1.86, 1.3.1.-). Catalysed by fatty acid synthase subunit beta, fungi type: fas1; mitochondrial enoyl-[acyl-carrier protein] reductase / trans-2-enoyl-CoA reductase: etr1.
13) Octanoyl-[acp] + Malonyl-[acyl-carrier protein] => 3-Oxodecanoyl-[acp]. Octanoyl-[acp] + Malonyl-[acyl-carrier protein] <=> 3-Oxodecanoyl-[acp] + CO2 + Acyl-carrier protein (R04960, EC 2.3.1.179, 2.3.1.86). Catalysed by fatty acid synthase subunit alpha, fungi type: fas2; 3-oxoacyl-[acyl-carrier-protein] synthase II: cem1.
14) 3-Oxodecanoyl-[acp] => (3R)-3-Hydroxydecanoyl-[acyl-carrier protein]. (3R)-3-Hydroxydecanoyl-[acyl-carrier protein] + NADP+ <=> 3-Oxodecanoyl-[acp] + NADPH (R04534, EC 1.1.1.100, 2.3.1.86). Catalysed by 3-oxoacyl-[acyl-carrier protein] reductase: oar2; fatty acid synthase subunit alpha, fungi type: fas2.
15) (3R)-3-Hydroxydecanoyl-[acyl-carrier protein] => trans-Dec-2-enoyl-[acp]. (3R)-3-Hydroxydecanoyl-[acyl-carrier protein] <=> trans-Dec-2-enoyl-[acp] + H2O (R04535, EC 2.3.1.86, 4.2.1.-). Catalysed by fatty acid synthase subunit beta, fungi type: fas1; 3-hydroxyacyl-thioester dehydratase, fungi type: htd2.
16) trans-Dec-2-enoyl-[acp] => Decanoyl-[acp]. Decanoyl-[acp] + NADP+ <=> trans-Dec-2-enoyl-[acp] + NADPH + H+ (R04962, EC 2.3.1.86, 1.3.1.-). Catalysed by fatty acid synthase subunit beta, fungi type: fas1; mitochondrial enoyl-[acyl-carrier protein] reductase / trans-2-enoyl-CoA reductase: etr1.
17) Decanoyl-[acp] + Malonyl-[acyl-carrier protein] => 3-Oxododecanoyl-[acp]. Decanoyl-[acp] + Malonyl-[acyl-carrier protein] <=> 3-Oxododecanoyl-[acp] + CO2 + Acyl-carrier protein (R04963, EC 2.3.1.179, 2.3.1.86). Catalysed by fatty acid synthase subunit alpha, fungi type: fas2; 3-oxoacyl-[acyl-carrier-protein] synthase II: cem1.
18) 3-Oxododecanoyl-[acp] => (3R)-3-Hydroxydodecanoyl-[acyl-carrier protein]. (3R)-3-Hydroxydodecanoyl-[acyl-carrier protein] + NADP+ <=> 3-Oxododecanoyl-[acp] + NADPH + H+ (R04964, EC 1.1.1.100, 2.3.1.86). Catalysed by 3-oxoacyl-[acyl-carrier protein] reductase: oar2; fatty acid synthase subunit alpha, fungi type: fas2.
19) (3R)-3-Hydroxydodecanoyl-[acyl-carrier protein] => trans-Dodec-2-enoyl-[acp]. (3R)-3-Hydroxydodecanoyl-[acyl-carrier protein] <=> trans-Dodec-2-enoyl-[acp] + H2O (R04965, EC 2.3.1.86, 4.2.1.-). Catalysed by fatty acid synthase subunit beta, fungi type: fas1; 3-hydroxyacyl-thioester dehydratase, fungi type: htd2.
20) trans-Dodec-2-enoyl-[acp] => Dodecanoyl-[acyl-carrier protein]. Dodecanoyl-[acyl-carrier protein] + NADP+ <=> trans-Dodec-2-enoyl-[acp] + NADPH + H+ (R04725, EC 2.3.1.86, 1.3.1.-). Catalysed by fatty acid synthase subunit beta, fungi type: fas1; mitochondrial enoyl-[acyl-carrier protein] reductase / trans-2-enoyl-CoA reductase: etr1.
21) Dodecanoyl-[acyl-carrier protein] + Malonyl-[acyl-carrier protein] => 3-Oxotetradecanoyl-[acp]. Dodecanoyl-[acyl-carrier protein] + Malonyl-[acyl-carrier protein] <=> 3-Oxotetradecanoyl-[acp] + CO2 + Acyl-carrier protein (R04726, EC 2.3.1.179, 2.3.1.86). Catalysed by fatty acid synthase subunit alpha, fungi type: fas2; 3-oxoacyl-[acyl-carrier-protein] synthase II: cem1.
22) 3-Oxotetradecanoyl-[acp] => (3R)-3-Hydroxytetradecanoyl-[acyl-carrier protein]. (3R)-3-Hydroxytetradecanoyl-[acyl-carrier protein] + NADP+ <=> 3-Oxotetradecanoyl-[acp] + NADPH + H+ (R04566, EC 1.1.1.100, 2.3.1.86). Catalysed by 3-oxoacyl-[acyl-carrier protein] reductase: oar2; fatty acid synthase subunit alpha, fungi type: fas2.
23) (3R)-3-Hydroxytetradecanoyl-[acyl-carrier protein] => trans-Tetradec-2-enoyl-[acp]. (3R)-3-Hydroxytetradecanoyl-[acyl-carrier protein] <=> trans-Tetradec-2-enoyl-[acp] + H2O (R04568, EC 2.3.1.86, 4.2.1.-). Catalysed by fatty acid synthase subunit beta, fungi type: fas1; 3-hydroxyacyl-thioester dehydratase, fungi type: htd2.
24) trans-Tetradec-2-enoyl-[acp] => Tetradecanoyl-[acp]. Tetradecanoyl-[acp] + NADP+ <=> trans-Tetradec-2-enoyl-[acp] + NADPH + H+ (R04967, EC 2.3.1.86, 1.3.1.-). Catalysed by fatty acid synthase subunit beta, fungi type: fas1; mitochondrial enoyl-[acyl-carrier protein] reductase / trans-2-enoyl-CoA reductase: etr1.
25) Tetradecanoyl-[acp] + Malonyl-[acyl-carrier protein] => 3-Oxohexadecanoyl-[acp]. Tetradecanoyl-[acp] + Malonyl-[acyl-carrier protein] <=> 3-Oxohexadecanoyl-[acp] + CO2 + Acyl-carrier protein (R04968, EC 2.3.1.179, 2.3.1.86). Catalysed by fatty acid synthase subunit alpha, fungi type: fas2; 3-oxoacyl-[acyl-carrier-protein] synthase II: cem1.
26) 3-Oxohexadecanoyl-[acp] => (3R)-3-Hydroxypalmitoyl-[acyl-carrier protein]. (3R)-3-Hydroxypalmitoyl-[acyl-carrier protein] + NADP+ <=> 3-Oxohexadecanoyl-[acp] + NADPH + H+ (R04543, EC 1.1.1.100, 2.3.1.86). Catalysed by 3-oxoacyl-[acyl-carrier protein] reductase: oar2; fatty acid synthase subunit alpha, fungi type: fas2.
27) (3R)-3-Hydroxypalmitoyl-[acyl-carrier protein] => trans-Hexadec-2-enoyl-[acp]. (3R)-3-Hydroxypalmitoyl-[acyl-carrier protein] <=> trans-Hexadec-2-enoyl-[acp] + H2O (R04544, EC 2.3.1.86, 4.2.1.-). Catalysed by fatty acid synthase subunit beta, fungi type: fas1; 3-hydroxyacyl-thioester dehydratase, fungi type: htd2.
28) trans-Hexadec-2-enoyl-[acp] => Hexadecanoyl-[acp]. Hexadecanoyl-[acp] + NADP+ <=> trans-Hexadec-2-enoyl-[acp] + NADPH + H+ (R04970, EC 2.3.1.86, 1.3.1.-). Catalysed by fatty acid synthase subunit beta, fungi type: fas1; mitochondrial enoyl-[acyl-carrier protein] reductase / trans-2-enoyl-CoA reductase: etr1.

Reaction sequence 2
1) Acetyl-CoA => Malonyl-CoA. ATP + Acetyl-CoA + HCO3- <=> ADP + Orthophosphate + Malonyl-CoA (R00742, EC 6.4.1.2). Catalysed by acetyl-CoA carboxylase / biotin carboxylase 1: cut6 (2543344).
2) Malonyl-CoA => Malonyl-[acyl-carrier protein]. Malonyl-CoA + Acyl-carrier protein <=> CoA + Malonyl-[acyl-carrier protein] (R01626, EC 2.3.1.39, 2.3.1.86). Catalysed by [acyl-carrier-protein] S-malonyltransferase: mct1 (2541662); fatty acid synthase subunit beta, fungi type: fas1.
3) From the substrate of step 1: Acetyl-CoA => Acetyl-[acyl-carrier protein]. Acetyl-CoA + Acyl-carrier protein <=> CoA + Acetyl-[acyl-carrier protein] (R01624, EC 2.3.1.86). Catalysed by fatty acid synthase subunit beta, fungi type: fas1.
4) Acetyl-[acyl-carrier protein] + Malonyl-[acyl-carrier protein] => Acetoacetyl-[acp]. Reaction R04355 (fas2, cem1), as in step 1 of reaction sequence 1.

Further reactions
* 3-Oxohexanoyl-CoA <=> Butanoyl-CoA + Acetyl-CoA. Acetyl-CoA + Butanoyl-CoA <=> CoA + 3-Oxohexanoyl-CoA (R01177, EC 2.3.1.9). Catalysed by acetyl-CoA C-acetyltransferase: erg10 (2540616).
* Acetoacetyl-CoA <=> Acetyl-CoA. 2 Acetyl-CoA <=> CoA + Acetoacetyl-CoA (R00238, EC 2.3.1.9). Catalysed by acetyl-CoA C-acetyltransferase: erg10.
* trans-Hex-2-enoyl-CoA => Hexanoyl-CoA. trans-Hex-2-enoyl-CoA + NADPH + H+ <=> Hexanoyl-CoA + NADP+ (R06985, EC 1.3.1.38). Catalysed by mitochondrial enoyl-[acyl-carrier protein] reductase / trans-2-enoyl-CoA reductase: etr1.
* trans-Oct-2-enoyl-CoA => Octanoyl-CoA. Octanoyl-CoA + NADP+ <=> trans-Oct-2-enoyl-CoA + NADPH + H+ (R03776, EC 1.3.1.38). Catalysed by mitochondrial enoyl-[acyl-carrier protein] reductase / trans-2-enoyl-CoA reductase: etr1.
* trans-Dec-2-enoyl-CoA => Decanoyl-CoA. Decanoyl-CoA + NADP+ <=> trans-Dec-2-enoyl-CoA + NADPH + H+ (R04753, EC 1.3.1.38). Catalysed by mitochondrial enoyl-[acyl-carrier protein] reductase / trans-2-enoyl-CoA reductase: etr1.
* 2-trans-Dodecenoyl-CoA => Lauroyl-CoA. Lauroyl-CoA + NADP+ <=> 2-trans-Dodecenoyl-CoA + NADPH + H+ (R03856, EC 1.3.1.38). Catalysed by mitochondrial enoyl-[acyl-carrier protein] reductase / trans-2-enoyl-CoA reductase: etr1.
* trans-Tetradec-2-enoyl-CoA => Tetradecanoyl-CoA. Tetradecanoyl-CoA + NADP+ <=> trans-Tetradec-2-enoyl-CoA + NADPH + H+ (R03989, EC 1.3.1.38). Catalysed by mitochondrial enoyl-[acyl-carrier protein] reductase / trans-2-enoyl-CoA reductase: etr1.
* trans-Hexadec-2-enoyl-CoA => Palmitoyl-CoA. Palmitoyl-CoA + NADP+ <=> trans-Hexadec-2-enoyl-CoA + NADPH + H+ (R01278, EC 1.3.1.38). Catalysed by mitochondrial enoyl-[acyl-carrier protein] reductase / trans-2-enoyl-CoA reductase: etr1.
* Hexadecanoic acid => Palmitoyl-CoA. ATP + Hexadecanoic acid + CoA <=> AMP + Palmitoyl-CoA + Diphosphate (R01280, EC 6.2.1.3). Catalysed by long-chain-fatty-acid---CoA ligase: lcf1 (2540731), lcf2 (2541350).
* Hexadecanoyl-[acp] => 3-Oxostearoyl-[acp]. Hexadecanoyl-[acp] + Malonyl-[acyl-carrier protein] <=> 3-Oxostearoyl-[acp] + Acyl-carrier protein + CO2 (R07762, EC 2.3.1.179, 2.3.1.199). Catalysed by 3-oxoacyl-[acyl-carrier-protein] synthase II: cem1; fatty acid elongase 2: elo1 (2543177); fatty acid elongase 3: elo2 (2542505).
* 3-Oxostearoyl-[acp] => (3R)-3-Hydroxyoctadecanoyl-[acyl-carrier protein]. 3-Oxostearoyl-[acp] + NADPH + H+ <=> (3R)-3-Hydroxyoctadecanoyl-[acyl-carrier protein] + NADP+ (R07763, EC 1.1.1.100). Catalysed by 3-oxoacyl-[acyl-carrier protein] reductase: oar2.
* Hexadecanoyl-[acp] => Palmitoyl-CoA. Hexadecanoyl-[acp] + CoA <=> Palmitoyl-CoA + Acyl-carrier protein (R10700, EC 2.3.1.86). Catalysed by fatty acid synthase subunit beta, fungi type: fas1.
* Palmitoyl-CoA => Hexadecanoic acid. Palmitoyl-CoA + H2O <=> CoA + Hexadecanoic acid (R01274, EC 3.1.2.22). Catalysed by palmitoyl-protein thioesterase: pdf1 (2540904).
* Palmitoyl-CoA => 3-Oxostearoyl-CoA. Malonyl-CoA + Palmitoyl-CoA <=> 3-Oxostearoyl-CoA + CoA + CO2 (R07758, EC 2.3.1.199). Catalysed by fatty acid elongase 2: elo1; fatty acid elongase 3: elo2.
* 3-Oxostearoyl-CoA => 3-Hydroxyoctadecanoyl-CoA. 3-Oxostearoyl-CoA + NADPH + H+ <=> 3-Hydroxyoctadecanoyl-CoA + NADP+ (R07759, EC 1.1.1.330). Catalysed by 17beta-estradiol 17-dehydrogenase / very-long-chain 3-oxoacyl-CoA reductase: ifa38 (2543099).
* 3-Hydroxyoctadecanoyl-CoA => (2E)-Octadecenoyl-CoA. 3-Hydroxyoctadecanoyl-CoA <=> (2E)-Octadecenoyl-CoA + H2O (R07760, EC 4.2.1.134). Catalysed by very-long-chain (3R)-3-hydroxyacyl-CoA dehydratase: phs1 (2540685).
* (2E)-Octadecenoyl-CoA => Stearoyl-CoA. (2E)-Octadecenoyl-CoA + NADPH + H+ <=> Stearoyl-CoA + NADP+ (R07761, EC 1.3.1.93). Catalysed by very-long-chain enoyl-CoA reductase: tsc13 (2541070).
* Links Stearoyl-CoA and Oleoyl-CoA. Stearoyl-CoA + 2 Ferrocytochrome b5 + Oxygen + 2 H+ <=> Oleoyl-CoA + 2 Ferricytochrome b5 + 2 H2O (R02222, EC 1.14.19.1). Catalysed by stearoyl-CoA desaturase (Delta-9 desaturase): ole1 (2538753).

The pathway described above: Fatty acid metabolism - Schizosaccharomyces pombe (fission yeast)
KEGG pathway spo01212
Class: Pathway map

Modules complete in this genome
* beta-Oxidation, acyl-CoA synthesis (M00086)
* Fatty acid elongation in endoplasmic reticulum (M00415)
* Fatty acid biosynthesis, initiation (M00082)
* Fatty acid biosynthesis, elongation (M00083)
* Fatty acid biosynthesis in mitochondria, fungi (M00874)
